2378.0 (lanl/friendlyNets): genome-scale metabolic model of Sporomusa ovata
File 2378.0.xml in the GitHub repository lanl/friendlyNets.

The model has 1143 reactions, 1107 metabolites and 949 genes. Metabolites by compartment: cytosol 987, extracellular space 120.
The model file names no subsystems; reactions are grouped by the subsystem or pathway that their identifiers have in BiGG, VMH, KEGG or MetaCyc, so a group may be only a fragment of its pathway.

Subsystems (reactions, genes):
- Reactions with no subsystem: 233, 213
- Transport: 133, 151
- Exchange and demand reactions: 123, 0
- Purine metabolism: 54, 50
- Pyrimidine metabolism: 53, 36
- Porphyrin and chlorophyll metabolism: 38, 45
- Fatty acid biosynthesis: 24, 16
- Cysteine and methionine metabolism: 21, 33
- Arginine and proline metabolism: 19, 29
- Glycine, serine and threonine metabolism: 19, 34
- Phenylalanine, tyrosine and tryptophan biosynthesis: 18, 20
- Alanine, aspartate and glutamate metabolism: 16, 31
- Glycolysis / Gluconeogenesis: 15, 19
- Nicotinate and nicotinamide metabolism: 15, 17
- Ubiquinone and other terpenoid-quinone biosynthesis: 15, 15
- Histidine metabolism: 14, 14
- Lipopolysaccharide biosynthesis: 14, 18
- Folate biosynthesis: 13, 15
- Amino sugar and nucleotide sugar metabolism: 13, 12
- Pantothenate and CoA biosynthesis: 12, 15
- Lysine biosynthesis: 11, 12
- Terpenoid backbone biosynthesis: 11, 8
- Valine, leucine and isoleucine biosynthesis: 10, 20
- Riboflavin metabolism: 9, 6
- Thiamine metabolism: 9, 8
- One carbon pool by folate: 9, 11
- Fructose and mannose metabolism: 8, 9
- Vitamin B6 metabolism: 8, 7
- Glyoxylate and dicarboxylate metabolism: 8, 14
- Pentose phosphate pathway: 8, 8
- molybdenum cofactor biosynthesis: 8, 19
- Valine, leucine and isoleucine degradation: 7, 7
- Biotin metabolism: 7, 5
- Peptidoglycan biosynthesis: 6, 6
- Streptomycin biosynthesis: 6, 11
- Nitrogen metabolism: 6, 14
- Starch and sucrose metabolism: 6, 6
- Fatty Acid Degradation: 6, 1
- Citrate cycle (TCA cycle): 6, 18
- Pyruvate metabolism: 6, 10
- biotin biosynthesis I: 6, 6
- Galactose metabolism: 5, 12
- superpathway of chorismate metabolism: 4, 1
- Butanoate metabolism: 4, 6
- cyanophycin metabolism: 4, 2
- Pentose and glucuronate interconversions: 3, 7
- Methane metabolism: 3, 5
- Phenylalanine metabolism: 3, 16
- Glycerophospholipid metabolism: 3, 1
- D-Alanine metabolism: 3, 4
- Propanoate metabolism: 3, 5
- D-Glutamine and D-glutamate metabolism: 3, 4
- Sulfur metabolism: 3, 3
- 6-hydroxymethyl-dihydropterin diphosphate biosynthesis II (Methanocaldococcus): 3, 0
- ubiquinol-8 biosynthesis (eukaryotic): 3, 0
- Carbon fixation in photosynthetic organisms: 2, 4
- Lipoic acid metabolism: 2, 5
- C5-Branched dibasic acid metabolism: 2, 3
- Lysine degradation: 2, 1
- adenosylcobalamin biosynthesis II (aerobic): 2, 1
- enterobacterial common antigen biosynthesis: 2, 2
- beta-Alanine metabolism: 2, 2
- long-chain fatty acid activation: 2, 3
- thiazole biosynthesis II (aerobic bacteria): 2, 2
- bis(guanylyl molybdenum cofactor) biosynthesis: 2, 1
- reductive acetyl coenzyme A pathway I (homoacetogenic bacteria): 2, 5
- S-methyl-5'-thioadenosine degradation III: 2, 2
- UDP-N-acetylmuramoyl-pentapeptide biosynthesis III (meso-diaminopimelate containing): 2, 0
- L-methionine biosynthesis I: 2, 0
- sulfide oxidation III (persulfide dioxygenase): 2, 0
- Biosynthesis of siderophore group nonribosomal peptides: 1, 1
- superpathway of (Kdo)2-lipid A biosynthesis: 1, 1
- Taurine and hypotaurine metabolism: 1, 1
- poly(ribitol phosphate) wall teichoic acid biosynthesis I (B. subtilis): 1, 1
- L-lysine biosynthesis I: 1, 2
- citrate lyase activation: 1, 1
- superoxide radicals degradation: 1, 1
- Aminoacyl-tRNA biosynthesis: 1, 1
- rubber biosynthesis: 1, 1
- Lipid A-core biosynthesis (E. coli K-12): 1, 2
- glycerol degradation V: 1, 2
- Glutathione metabolism: 1, 4
- ATP biosynthesis: 1, 7
- Tyrosine metabolism: 1, 1
- aerobic respiration I (cytochrome c): 1, 2
- acetoin degradation: 1, 2
- ophiobolin F biosynthesis: 1, 2
- Selenocompound metabolism: 1, 2
- Benzoate degradation: 1, 2
- Glycerolipid metabolism: 1, 4
- Flavonoid biosynthesis: 1, 1
- Aminobenzoate degradation: 1, 4
- 9-decynoate biosynthesis: 1, 1
- sedoheptulose bisphosphate bypass: 1, 2
- methanogenesis from trimethylamine: 1, 1
- thiamine diphosphate biosynthesis I (E. coli): 1, 2
- cytidylyl molybdenum cofactor biosynthesis: 1, 1
- prenylated FMNH2 biosynthesis: 1, 1
- biotin biosynthesis II: 1, 1
- thiazole biosynthesis I (facultative anaerobic bacteria): 1, 1
- guanylyl molybdenum cofactor biosynthesis: 1, 1
- pyruvate fermentation to acetate and lactate I: 1, 2
- bis(tungstenpterin) cofactor biosynthesis: 1, 3
- methylerythritol phosphate pathway I: 1, 1
- methanogenesis from methanol: 1, 1
- lipoate biosynthesis and incorporation III (Bacillus): 1, 1
- glycogen degradation I: 1, 2
- Tryptophan metabolism: 1, 0
- L-lysine degradation VII: 1, 0
- L-histidine degradation V: 1, 0
- mixed acid fermentation: 1, 0
- L-cysteine degradation II: 1, 0
- sulfur oxidation II (Fe+3-dependent): 1, 0

Biomass reaction biomass: 0.00719528 Siroheme + 0.00309563 glycerol teichoic acid (n=45), linked, unsubstituted + 0.0251172 Phosphatidylglycerol dioctadecanoyl + 0.00719528 Sulfate + 0.00309563 Stearoyllipoteichoic acid (n=24), linked, glucose substituted + 0.0251172 Stearoylcardiolipin (B. subtilis) + 0.00309563 glycerol teichoic acid (n=45), linked, D-ala substituted + 0.00309563 tcam + 0.00719528 Ca2+ + 0.00719528 GSH + 0.00309563 Stearoyllipoteichoic acid (n=24), linked, D-alanine substituted + 0.00309563 glycerol teichoic acid (n=45), linked, glucose substituted + 0.0116907 dGTP + 0.00719528 S-Adenosyl-L-methionine + 0.409331 Glycine + 0.176189 L-Phenylalanine + RNA transcription + Protein biosynthesis + 0.161028 L-Proline + 0.00719528 Calomide + 0.00719528 Mn2+ + 0.00719528 Tetrahydrofolate + 0.00719528 FAD + 0.0544956 L-Tryptophan + 0.0151845 TTP + 0.0424026 GTP + 0.11104 L-Tyrosine + 0.186842 L-Threonine + 0.00309563 Stearoyllipoteichoic acid (n=24), linked, unsubstituted + 0.267561 L-Alanine + 0.0261242 CTP + 0.261005 L-Glutamine + 0.0251172 phosphatidylethanolamine dioctadecanoyl + 41.2914 ATP + 0.00719528 NADP + 0.056954 L-Cysteine + 0.00719528 Fe2+ + 0.00719528 BIOT + 0.193398 L-Arginine + 0.00719528 Heme + 0.00719528 Putrescine + 0.34746 L-Leucine + 0.00719528 UDP-N-acetylglucosamine + 0.00719528 CoA + 0.00719528 ACP + 0.00719528 Spermidine + 0.00309563 Stearoyllipoteichoic acid (n=24), linked, N-acetyl-D-glucosamine + 0.148326 L-Aspartate + 0.00719528 TPP + 0.00719528 Mg + 0.00309563 Bactoprenyl diphosphate + 0.00719528 NAD + DNA replication + 0.261005 L-Glutamate + 0.00309563 Peptidoglycan polymer (n subunits) + 0.0151845 dATP + 0.00719528 FMN + 0.00719528 K+ + 0.216753 L-Serine + 0.00719528 Zn2+ + 0.00719528 Menaquinone 8 + 0.307716 L-Valine + 0.148326 L-Asparagine + 41.257 H+ + 0.0819482 L-Histidine + 0.113498 L-Methionine + 0.00719528 Cl- + 0.0116907 dCTP + 0.00719528 Riboflavin + 0.270429 L-Isoleucine + 0.0282247 UTP + 0.00719528 5-Methyltetrahydrofolate + 0.00719528 fe3 + 0.323695 L-Lysine + 0.00719528 10-Formyltetrahydrofolate + 0.00719528 Ubiquinone-8 + 0.00719528 Co2+ + 0.00719528 Cu2+ + 0.00719528 Pyridoxal phosphate + 0.00719528 2-Demethylmenaquinone 8 => Biomass + 0.00719528 Cobinamide + 41.2498 Phosphate + 0.00719528 apo-ACP + 0.00719528 Dimethylbenzimidazole + 41.257 ADP + 0.0123825 Peptidoglycan polymer (n-1 subunits) + 45.354 H2O + 0.184897 PPi